Citrate cycle (TCA cycle) in Candidatus Kinetoplastibacterium desouzaii TCC079E
Subsystem of Path2Models BMID000000142803, a genome-scale metabolic model of Candidatus Kinetoplastibacterium desouzaii TCC079E. It holds 15 reactions and 11 genes.
The model assigns no subsystems; reactions are grouped by the KEGG pathway of their KEGG reaction, so a group may be only a fragment of its pathway. Arrows are two-way because the pipeline did not curate directions.

1. pyruvate:thiamin diphosphate acetaldehydetransferase (decarboxylating) (MNXR59103_i), EC 1.2.4.1, 2.2.1.6, 4.1.1.1
   H(+) + H(+) + pyruvate + Thiamine diphosphate ⇌ CO(2) + 2-Hydroxyethyl-ThPP  (intracellular)
   Genes: CDSE_0547 or CDSE_0804 or CDSE_0805 or CDSE_0548 or CDSE_0549 or CDSE_0710

2. R03270 (MNXR59470_i), EC 1.2.4.1
   H(+) + [Dihydrolipoyllysine-residue acetyltransferase] S-acetyldihydrolipoyllysine + Thiamine diphosphate ⇌ 2-Hydroxyethyl-ThPP + Enzyme N6-(lipoyl)lysine  (intracellular)
   Genes: CDSE_0547 or CDSE_0548 or CDSE_0549 or CDSE_0710

3. enzyme N6-(dihydrolipoyl)lysine:NAD+ oxidoreductase (MNXR60456_i), EC 1.8.1.4
   H(+) + NADH(2-) + Enzyme N6-(lipoyl)lysine ⇌ dihydrolipoylprotein + NAD(+)  (intracellular)
   Genes: CDSE_0549 or CDSE_0710 or CDSE_0712 or CDSE_0714 or CDSE_0547 or CDSE_0548

4. acetyl-CoA:enzyme N6-(dihydrolipoyl)lysine S-acetyltransferase (MNXR15075_i), EC 2.3.1.12
   dihydrolipoylprotein + acetyl-CoA(4-) ⇌ CoA + [Dihydrolipoyllysine-residue acetyltransferase] S-acetyldihydrolipoyllysine  (intracellular)
   Genes: CDSE_0548 or CDSE_0547 or CDSE_0549 or CDSE_0710

5. succinyl-CoA:enzyme N6-(dihydrolipoyl)lysine S-succinyltransferase (MNXR15076_i), EC 2.3.1.61
   dihydrolipoylprotein + succinyl-CoA(5-) ⇌ CoA + [Dihydrolipoyllysine-residue succinyltransferase] S-succinyldihydrolipoyllysine  (intracellular)
   Genes: CDSE_0712 or CDSE_0549 or CDSE_0710 or CDSE_0714

6. R03316 (MNXR59473_i), EC 1.2.4.2
   [Dihydrolipoyllysine-residue succinyltransferase] S-succinyldihydrolipoyllysine + Thiamine diphosphate ⇌ 3-Carboxy-1-hydroxypropyl-ThPP + Enzyme N6-(lipoyl)lysine  (intracellular)
   Genes: CDSE_0714 or CDSE_0549 or CDSE_0710 or CDSE_0712

7. R00621 (MNXR59171_i), EC 1.2.4.2
   2 H(+) + 2-oxoglutarate + Thiamine diphosphate ⇌ CO(2) + 3-Carboxy-1-hydroxypropyl-ThPP  (intracellular)
   Genes: CDSE_0714 or CDSE_0549 or CDSE_0710 or CDSE_0712

8. pyruvate:ferredoxin 2-oxidoreductase (CoA-acetylating) (MNXR56605_i), EC 1.2.7.-, 1.2.7.1
   H(+) + CO(2) + reduced ferredoxin + acetyl-CoA(4-) ⇌ CoA + oxidized ferredoxin + pyruvate  (intracellular)
   Genes: CDSE_0547 or CDSE_0548 or CDSE_0549 or CDSE_0710

9. 2-oxoglutarate:ferredoxin oxidoreductase (decarboxylating) (MNXR3972_i), EC 1.2.7.3
   2 H(+) + CO(2) + 2 reduced ferredoxin + succinyl-CoA(5-) ⇌ CoA + 2 oxidized ferredoxin + 2-oxoglutarate  (intracellular)
   Genes: CDSE_0549 or CDSE_0710 or CDSE_0712 or CDSE_0714

10. ATP:oxaloacetate carboxy-lyase (transphosphorylating;phosphoenolpyruvate-forming) (MNXR4383_i), EC 4.1.1.49
   CO(2) + ADP + phosphoenolpyruvate ⇌ ATP + oxaloacetate  (intracellular)
   Genes: CDSE_0288

11. GTP:oxaloacetate carboxy-lyase (adding GTP;phosphoenolpyruvate-forming) (MNXR55831_i), EC 4.1.1.32
   H(+) + oxaloacetate + GTP ⇌ CO(2) + GDP(2-) + phosphoenolpyruvate  (intracellular)
   Genes: CDSE_0288

12. ITP:oxaloacetate carboxy-lyase (adding ITP; phosphoenolpyruvate-forming) (MNXR57656_i), EC 4.1.1.32, 4.1.1.49
   H(+) + CO(2) + phosphoenolpyruvate + IDP ⇌ ITP(3-) + oxaloacetate  (intracellular)
   Genes: CDSE_0288

13. Succinate:CoA ligase (IDP-forming) (MNXR59181_i), EC 6.2.1.4
   H(+) + phosphate + IDP + succinyl-CoA(5-) ⇌ CoA + succinate(2-) + ITP(3-)  (intracellular)
   Genes: CDSE_0443 or CDSE_0445

14. Succinate:CoA ligase (ADP-forming) (MNXR4958_i), EC 6.2.1.4, 6.2.1.5
   ADP + phosphate + succinyl-CoA(5-) ⇌ CoA + succinate(2-) + ATP  (intracellular)
   Genes: CDSE_0443 or CDSE_0445

15. Succinate:CoA ligase (GDP-forming) (MNXR55927_i), EC 6.2.1.4
   H(+) + CoA + succinate(2-) + GTP ⇌ GDP(2-) + phosphate + succinyl-CoA(5-)  (intracellular)
   Genes: CDSE_0443 or CDSE_0445